Pseudomonas_aeruginosa_W36662_SEED_model (liaochen1988/Source_code_for_Pseudomonas_Metabolomics_Paper): Pyrimidine metabolism
Organism: Pseudomonas aeruginosa
39 reactions and 39 genes.
The model file names no subsystems; reactions are grouped by the subsystem or pathway that their identifiers have in BiGG, VMH, KEGG or MetaCyc, so a group may be only a fragment of its pathway.

1. ATP:CMP phosphotransferase (rxn00364_c0), EC 2.7.4.14, 2.7.4.25
   ATP + CMP + H+ <=> ADP + CDP  (cytosol_0)
   Genes: fig|287.6637.peg.2035

2. 2'-Deoxycytidine diphosphate:oxidized-thioredoxin 2'-oxidoreductase (rxn06076_c0), EC 1.17.4.1
   CDP + trdrd => H2O + dCDP + trdox  (cytosol_0)
   Genes: fig|287.6637.peg.4396 or fig|287.6637.peg.4395

3. ATP dCDP phosphotransferase (rxn01673_c0), EC 2.7.4.6
   ATP + dCDP <=> ADP + dCTP  (cytosol_0)
   Genes: fig|287.6637.peg.1315

4. dCTP aminohydrolase (rxn01672_c0), EC 3.5.4.13
   H2O + H+ + dCTP => NH3 + dUTP  (cytosol_0)
   Genes: fig|287.6637.peg.1698

5. ATP dUDP phosphotransferase (rxn01678_c0), EC 2.7.4.6
   ATP + dUDP <=> ADP + dUTP  (cytosol_0)
   Genes: fig|287.6637.peg.1315

6. dUTP nucleotidohydrolase (rxn01519_c0), EC 3.6.1.19, 3.6.1.23
   H2O + dUTP => PPi + 2 H+ + dUMP  (cytosol_0)
   Genes: fig|287.6637.peg.6166 or fig|287.6637.peg.2523

7. ATP dUMP phosphotransferase (rxn01517_c0), EC 2.7.4.4, 2.7.4.9
   ATP + H+ + dUMP <=> ADP + dUDP  (cytosol_0)
   Genes: fig|287.6637.peg.1537 or fig|287.6637.peg.6181

8. 5,10-Methylenetetrahydrofolate:dUMP C-methyltransferase (rxn01520_c0), EC 2.1.1.45
   5-10-Methylenetetrahydrofolate + dUMP => dTMP + Dihydrofolate  (cytosol_0)
   Genes: fig|287.6637.peg.456

9. ATP:dTMP phosphotransferase (rxn01513_c0), EC 2.7.4.12, 2.7.4.13, 2.7.4.9
   ATP + H+ + dTMP <=> ADP + dTDP  (cytosol_0)
   Genes: fig|287.6637.peg.3835

10. ATP dTDP phosphotransferase (rxn01512_c0), EC 2.7.4.6
   ATP + dTDP <=> ADP + TTP  (cytosol_0)
   Genes: fig|287.6637.peg.1315

11. ATP dCMP phosphotransferase (rxn01219_c0), EC 2.7.4.14, 2.7.4.25
   ATP + H+ + dCMP <=> ADP + dCDP  (cytosol_0)
   Genes: fig|287.6637.peg.2035

12. NADPH oxidized thioredoxin oxidoreductase (rxn05289_c0), EC 1.6.4.5, 1.8.1.9
   NADPH + H+ + trdox <=> NADP + trdrd  (cytosol_0)
   Genes: fig|287.6637.peg.3413 or fig|287.6637.peg.4739 or fig|287.6637.peg.944

13. 2 Deoxyuridine 5 triphosphate oxydized thioredoxin 2 oxidoreductase (rxn05235_c0), EC 1.17.4.2
   CTP + trdrd => H2O + dCTP + trdox  (cytosol_0)
   Genes: fig|287.6637.peg.2478

14. 2 Deoxyuridine 5 triphosphate oxydized thioredoxin 2 oxidoreductase (rxn05236_c0), EC 1.17.4.2
   UTP + trdrd => H2O + dUTP + trdox  (cytosol_0)
   Genes: fig|287.6637.peg.2478

15. 2 Deoxyuridine 5 diphosphate oxidized thioredoxin 2 oxidoreductase (rxn06075_c0), EC 1.17.4.1
   UDP + trdrd => H2O + dUDP + trdox  (cytosol_0)
   Genes: fig|287.6637.peg.4396 or fig|287.6637.peg.4395

16. ATP CDP phosphotransferase (rxn00409_c0), EC 2.7.4.6
   ATP + CDP <=> ADP + CTP  (cytosol_0)
   Genes: fig|287.6637.peg.1315

17. UTP:ammonia ligase(ADP-forming) (rxn00410_c0), EC 6.3.4.2
   ATP + NH3 + UTP <=> ADP + Phosphate + CTP + 2 H+  (cytosol_0)
   Genes: fig|287.6637.peg.1554 or fig|287.6637.peg.1674

18. CTP aminohydrolase (rxn00407_c0), EC 3.5.4.13
   H2O + CTP + H+ => NH3 + UTP  (cytosol_0)
   Genes: fig|287.6637.peg.1698

19. UTP L glutamine amido ligase ADP forming (rxn00412_c0), EC 6.3.4.2
   H2O + ATP + L-Glutamine + UTP => ADP + Phosphate + L-Glutamate + CTP + 2 H+  (cytosol_0)
   Genes: fig|287.6637.peg.1554 or fig|287.6637.peg.1674

20. ATP UDP phosphotransferase (rxn00117_c0), EC 2.7.4.6
   ATP + UDP <=> ADP + UTP  (cytosol_0)
   Genes: fig|287.6637.peg.1315

21. Cytosine aminohydrolase (rxn00717_c0), EC 3.5.4.1
   H2O + H+ + Cytosine => NH3 + Uracil  (cytosol_0)
   Genes: fig|287.6637.peg.555

22. UMP diphosphate phospho alpha D ribosyltransferase (rxn00711_c0), EC 2.4.2.9
   Uracil + PRPP => PPi + H+ + UMP  (cytosol_0)
   Genes: fig|287.6637.peg.5404 and fig|287.6637.peg.519

23. ATP UMP phosphotransferase (rxn00119_c0), EC 2.7.4.14, 2.7.4.22, 2.7.4.4
   ATP + H+ + UMP <=> ADP + UDP  (cytosol_0)
   Genes: fig|287.6637.peg.1537 or fig|287.6637.peg.1505 or fig|287.6637.peg.6181

24. (S)-Dihydroorotate amidohydrolase (rxn01465_c0), EC 3.5.2.3
   H2O + S-Dihydroorotate <=> H+ + N-Carbamoyl-L-aspartate  (cytosol_0)
   Genes: (fig|287.6637.peg.6392 or fig|287.6637.peg.517 or fig|287.6637.peg.1672) or fig|287.6637.peg.5918

25. ITP:cytidine 5'-phosphotransferase (rxn00707_c0), EC 2.7.1.48
   ITP + Cytidine <=> CMP + H+ + IDP  (cytosol_0)
   Genes: fig|287.6637.peg.2035

26. thymidine phosphate deoxy alpha D ribosyltransferase (rxn01146_c0), EC 2.4.2.2, 2.4.2.4
   Phosphate + Thymidine <=> Thymine + deoxyribose-1-phosphate  (cytosol_0)
   Genes: fig|287.6637.peg.3343 or fig|287.6637.peg.5266

27. 5-Methylcytosine aminohydrolase (rxn01025_c0), EC 3.5.4.1
   H2O + H+ + 5-Methylcytosine => NH3 + Thymine  (cytosol_0)
   Genes: fig|287.6637.peg.555

28. P1 P4 bis5 uridyl tetraphosphate uridylohydrolase (rxn00714_c0), EC 3.6.1.17
   H2O + UppppU => UTP + H+ + UMP  (cytosol_0)
   Genes: fig|287.6637.peg.4225 or fig|287.6637.peg.1895 or fig|287.6637.peg.816

29. hydrogen carbonate L glutamine amido ligase ADP forming carbamate phosphorylating (rxn00414_c0), EC 6.3.5.5
   H2O + 2 ATP + L-Glutamine + H2CO3 => 2 ADP + Phosphate + L-Glutamate + 2 H+ + Carbamoylphosphate  (cytosol_0)
   Genes: fig|287.6637.peg.5567 and fig|287.6637.peg.5565

30. Carbamoyl-phosphate:L-aspartate carbamoyltransferase (rxn01018_c0), EC 2.1.3.2
   L-Aspartate + Carbamoylphosphate => Phosphate + H+ + N-Carbamoyl-L-aspartate  (cytosol_0)
   Genes: fig|287.6637.peg.518

31. Deoxycytidine aminohydrolase (rxn01800_c0), EC 3.5.4.14, 3.5.4.5
   H2O + H+ + Deoxycytidine => NH3 + Deoxyuridine  (cytosol_0)
   Genes: fig|287.6637.peg.2342

32. 5,6-Dihydrouracil amidohydrolase (rxn01626_c0), EC 3.5.2.2
   H2O + Hydrouracil => H+ + 3-Ureidopropanoate  (cytosol_0)
   Genes: fig|287.6637.peg.560

33. N-Carbamoyl-beta-alanine amidohydrolase (rxn00654_c0), EC 3.5.1.6
   H2O + 2 H+ + 3-Ureidopropanoate => CO2 + NH3 + beta-Alanine  (cytosol_0)
   Genes: fig|287.6637.peg.565

34. Cytidine aminohydrolase (rxn01368_c0), EC 3.5.4.5
   H2O + H+ + Cytidine => NH3 + Uridine  (cytosol_0)
   Genes: fig|287.6637.peg.2342

35. 5,6-Dihydrothymine amidohydrolase (rxn02190_c0), EC 3.5.2.2
   H2O + Dihydrothymine => H+ + 3-Ureidoisobutyrate  (cytosol_0)
   Genes: fig|287.6637.peg.560

36. 3-Ureidoisobutyrate amidohydrolase (rxn03188_c0), EC 3.5.1.6
   H2O + 2 H+ + 3-Ureidoisobutyrate => CO2 + NH3 + 3-Aminoisobutanoate  (cytosol_0)
   Genes: fig|287.6637.peg.565

37. S dihydroorotate NAD oxidoreductase (rxn01361_c0), EC 1.3.1.14, 1.3.3.2
   S-Dihydroorotate + NAD => NADH + H+ + Orotate  (cytosol_0)
   Genes: unknown gene

38. Orotidine 5 phosphate diphosphate phospho alpha D ribosyl transferase (rxn01362_c0), EC 2.4.2.10
   PRPP + Orotate => PPi + H+ + Orotidylic acid  (cytosol_0)
   Genes: fig|287.6637.peg.6176 or fig|287.6637.peg.3988

39. orotidine 5 phosphate carboxy lyase UMP forming (rxn00710_c0), EC 4.1.1.23
   H+ + Orotidylic acid => CO2 + UMP  (cytosol_0)
   Genes: fig|287.6637.peg.3743